One subsystem of SRR9206127.asm1 (Gibbons-Lab/2021_microbiome_course_data), a genome-scale metabolic model of an organism or community that the file does not name: 5 reactions and 5 genes.
The model file names no subsystems; reactions are grouped by the subsystem or pathway that their identifiers have in BiGG, VMH, KEGG or MetaCyc, so a group may be only a fragment of its pathway.

- L-Malate + NAD+ => CO2 + NADH + Pyruvate in the cytosol. Malic enzyme (NAD) (EC 1.1.1.38, 1.1.1.39), encoded by k141_60_89.
- L-Malate + NADP+ => CO2 + NADPH + Pyruvate in the cytosol. Malic enzyme (NADP) (EC 1.1.1.40), encoded by k141_60_89.
- H2O + Diphosphate => H+ + 2 Phosphate in the cytosol. Inorganic diphosphatase (EC 3.6.1.1), encoded by k141_38_63 or k141_59_46 or k141_64_192.
- H2O + Inorganic triphosphate => H+ + Phosphate + Diphosphate in the cytosol. Inorganic triphosphatase (EC 3.6.1.25), encoded by k141_64_192.
- ATP + Oxaloacetate => ADP + CO2 + Phosphoenolpyruvate in the cytosol. Phosphoenolpyruvate carboxykinase (EC 4.1.1.49), encoded by k141_63_154.

Subsystem: Anaplerotic Reactions